Valine, leucine and isoleucine biosynthesis in Megasphaera geminata F0357
Subsystem of 861450.3 (emmamglass/ProbioticsAndWomensHealth), a genome-scale metabolic model of Megasphaera geminata F0357. It holds 3 reactions and 2 genes.
The model file names no subsystems; reactions are grouped by the subsystem or pathway that their identifiers have in BiGG, VMH, KEGG or MetaCyc, so a group may be only a fragment of its pathway.
The model names genes by KEGG entries, such as rim:ROI_02210. These are probably homologs, not this organism's own genes.

1. 2-Isopropylmalate Synthase (rxn30151_c), EC 2.3.3.13, 4.1.3.12
   3-Methyl-2-oxobutanoate + H2O + Acetyl-CoA -> 2-Isopropylmalate + CoA + H+  (cytosol)
   Genes: rim:ROI_02210

2. Acetolactate Synthase (rxn27667_c), EC 2.2.1.6
   Pyruvate + H+ + 2-Oxobutyrate <-> CO2 + 2-Aceto-2-hydroxybutanoate  (cytosol)
   Genes: med:MELS_1133

3. (S)-2-acetolactate pyruvate-lyase (carboxylating) (rxn30334_c), EC 2.2.1.6, 4.1.3.18
   2 Pyruvate + H+ -> CO2 + (2S)-2-hydroxy-2-methyl-3-oxobutanoate  (cytosol)
   Genes: med:MELS_1133